One subsystem of KBase model GCF_000008365.1, a genome-scale metabolic model of Mycoplasma mobile 163K: 4 reactions.
The model file names no subsystems; reactions are grouped by the subsystem or pathway that their identifiers have in BiGG, VMH, KEGG or MetaCyc, so a group may be only a fragment of its pathway.

1. fatty-acyl-ACP synthase (n-C14:1ACP), mitochondrial
   3 H2O + 3 NADP + CO2 + ACP + Tetradecenoyl-ACP -> 3 NADPH + O2 + 2 H+ + Dodecanoyl-ACP + Malonyl-acyl-carrierprotein-  (cytosol)

2. FabH, EC 2.3.1.180
   CoA + CO2 + Acetoacetyl-ACP -> Acetyl-CoA + Malonyl-acyl-carrierprotein-  (cytosol)

3. Myristicoyl-CoA desaturase (n-C14:0CoA -> n-C14:1CoA)
   2 H2O + NADP + Tetradecenoyl-CoA -> NADPH + O2 + 2 H+ + Myristoyl-CoA  (cytosol)

4. fatty-acid--CoA ligase (tetradecenoate), peroxisomal
   PPi + AMP + Tetradecenoyl-CoA -> ATP + CoA + tetradecenoate  (cytosol)

Subsystem: Fatty acid biosynthesis